N-glycan degradation in Cronobacter sakazakii 696
Subsystem of AGORA2 Cronobacter sakazakii 696, a genome-scale metabolic model of Cronobacter sakazakii 696, version 2.01. It holds 9 reactions and 15 genes.

1. alpha-L-fucoside fucohydrolase (AFFH)
   alpha-L-Fucoside + H2O <-> L-fucose + alcohol  (cytosol)
   Genes: BN128_RS08890 or WP_007867587.1

2. CMP-N-acetylneuraminate:alpha-N-acetylneuraminyl-2,3-beta-D-galactoside alpha-2,8-N-acetylneuraminyltransferase (ANANBGANANT)
   CMP-N-acetyl-beta-neuraminate(2-) + alpha-N-acetylneuraminosyl-(2->3)-beta-D-galactosyl-(1->4)-beta-D-glucosylceramide(1-) <-> CMP + GD3 + H+  (cytosol)
   Genes: WP_007865195.1 or BN128_RS03080

3. CMP-N-acetylneuraminate:alpha-N-acetylneuraminyl-2,3-beta-D-galactoside alpha-2,8-N-acetylneuraminyltransferase (ANANGAANT)
   alpha-N-Acetylneuraminyl-2,3-beta-D-galactosyl-R + CMP-N-acetyl-beta-neuraminate(2-) <-> alpha-N-Acetylneuraminyl-2,8-alpha-N-acetylneuraminyl-2,3-beta-D- galactosyl-R + CMP + H+  (cytosol)
   Genes: BN128_RS03080 or WP_007865195.1

4. Acylneuraminyl hydrolase (ANH)
   N-acetylneuraminate + GT1b <-> GQ1 + H2O  (cytosol)
   Genes: WP_007867393.1 or WP_007870571.1 or WP_007867251.1 or BN128_RS08395 or BN128_RS15955

5. Acylneuraminyl hydrolase (ANMNLH)
   N-acetylneuraminate + D-galactosyl-N-acylsphingosine + H+ <-> N-Acetylneuraminyl-Galactosylceramide + H2O  (cytosol)
   Genes: BN128_RS08395 or WP_007870571.1 or WP_007867393.1 or WP_007867251.1 or BN128_RS15955

6. beta-L-galactose-1-phosphate phosphohydrolase (BGALPPH)
   D-galactopyranose 1-phosphate + H2O <-> L-Galactose + phosphate  (cytosol)
   Genes: otsB

7. Dolichyl-beta-D-mannosyl-phosphate dolichylphosphohydrolase (DCLMPDOH)
   Dolichyl phosphate D-mannose, human liver homolog + 10 H2O <-> dolichyl phosphate(2-) + 10 H+ + 10 D-Mannose  (cytosol)
   Genes: WP_007871849.1

8. D-Galactosyl-N-acetyl-D-galactosaminyl-(N-acetylneuraminyl)-D- galactosyl-D-glucosylceramide galactohydrolase (GAGDGGCGH)
   ganglioside GM1 + H2O <-> N-Acetyl-D-galactosaminyl-1,4-beta-N-acetylneuraminyl-2,3-alpha-D- galactosyl-1,4-beta-D-glucosylceramide + D-Galactose  (cytosol)
   Genes: WP_007866107.1 or BN128_RS05295

9. UDP-alpha-D-galactose:D-galactosyl-(1->4)-beta-D-glucosyl-R 3-beta-galactosyltransferase (GALGGT)
   D-Galactosyl-1,4-beta-D-glucosyl-R + UDP-D-galactose(2-) <-> D-Galactosyl-1,3-beta-D-galactosyl-1,4-beta-D-glucosyl-R + H+ + UDP  (cytosol)
   Genes: BN128_RS01350 or WP_007864543.1

Genes: BN128_RS08890, WP_007867587.1, WP_007865195.1, BN128_RS03080, WP_007867393.1, WP_007870571.1, WP_007867251.1, BN128_RS08395, BN128_RS15955, otsB, WP_007871849.1, WP_007866107.1, BN128_RS05295, BN128_RS01350, WP_007864543.1